Purine metabolism in an organism or community that the file does not name
Subsystem of workspaceTestingODEs (franciscozorrilla/Chalmers-iGEM2018), a genome-scale metabolic model of an organism or community that the file does not name. It holds 13 reactions.

reaction | equation | compartment | EC | gene rule | PMID
GTP:pyruvate 2-O-phosphotransferase | GTP + Pyruvate <-> GDP + Phosphoenolpyruvate | c_ere | 2.7.1.40 | - | -
ADPribose diphosphatase | ADPribose + H2O -> AMP + alpha-D-Ribose 5-phosphate | c_ere | 3.6.1.13 | - | -
deoxyguanylate kinase (dGMP:ATP) | ADP + dGDP <-> ATP + dGMP | c_ere | 2.7.4.8 | - | -
phosphopentomutase 2 (deoxyribose) | 2-Deoxy-D-ribose 1-phosphate <-> 2-Deoxy-D-ribose 5-phosphate | c_ere | 5.4.2.7 | - | -
phosphoribosylformylglycinamidine synthase | ATP + N2-Formyl-N1-(5-phospho-D-ribosyl)glycinamide + L-Glutamine + H2O -> ADP + 2-(Formamido)-N1-(5-phospho-D-ribosyl)acetamidine + L-Glutamate + Phosphate | c_ere | 6.3.5.3 | - | -
phosphoribosylaminoimidazole synthase | ATP + 2-(Formamido)-N1-(5-phospho-D-ribosyl)acetamidine -> ADP + 5-amino-1-(5-phospho-D-ribosyl)imidazole + Phosphate | c_ere | 6.3.3.1 | - | -
5-amino-1-(5-phospho-D-ribosyl)imidazole:carbon-dioxide ligase (ADP-forming) | 5-amino-1-(5-phospho-D-ribosyl)imidazole + ATP + CO2 + H2O -> 5-phosphoribosyl-5-carboxyaminoimidazole + ADP + Phosphate | c_ere | 6.3.4.18 | - | -
IMP 1,2-hydrolase (decyclizing) | 5-Amino-1-(5-Phospho-D-ribosyl)imidazole-4-carboxamide <-> H2O + IMP | c_ere | 3.5.4.10 | - | -
ATP phosphohydrolase | ATP + H2O -> ADP + Phosphate | c_ere | 3.6.1.3, 3.6.1.5, 3.6.1.8, 3.6.1.15 | - | -
ADP-ribose ribophosphohydrolase | ADPribose + H2O -> AMP + alpha-D-Ribose 5-phosphate | c_ere | 3.6.1.13, 3.6.1.21 | - | -
purine-nucleoside:phosphate ribosyltransferase | Phosphate + N-D-Ribosylpurine <-> alpha-D-Ribose 1-phosphate + Purine | c_ere | 2.4.2.1 | - | -
phosphoribosylaminoimidazolecarboxamide formyltransferase | 10-Formyltetrahydrofolate + 5-Amino-1-(5-Phospho-D-ribosyl)imidazole-4-carboxamide -> 5-Formamido-1-(5-phospho-D-ribosyl)imidazole-4-carboxamide + 5,6,7,8-Tetrahydrofolate | c_ere | 2.1.2.2 | - | -
phosphoribosylglycinamide formyltransferase | N2-Formyl-N1-(5-phospho-D-ribosyl)glycinamide + 5,6,7,8-Tetrahydrofolate <-> 10-Formyltetrahydrofolate + N1-(5-Phospho-D-ribosyl)glycinamide | c_ere | 2.1.2.2 | - | -